# 2-Oxocarboxylic acid metabolism - Maricaulis maris
KEGG pathway mmr01210
Organism: Maricaulis maris (Prokaryotes > Bacteria > Alphaproteobacteria > Maricaulis)
Genes are placed on KEGG's reference pathway by orthology. The organism may not use every step.
Only part of this genome's gene assignments is listed here.
Class: Pathway map

[Citrate cycle, first carbon oxidation, oxaloacetate => 2-oxoglutarate (module M00010, complete in this genome)]
(1) Oxaloacetate + Acetyl-CoA => Citrate. Citrate + CoA <=> Acetyl-CoA + H2O + Oxaloacetate (R00351, EC 2.3.3.1). Catalysed by citrate synthase: Mmar10_1395.
(2) Citrate => Isocitrate. Citrate <=> cis-Aconitate + H2O (R01325, EC 4.2.1.3). Catalysed by aconitate hydratase A / 2-methylisocitrate dehydratase: Mmar10_2861. Then: Isocitrate <=> cis-Aconitate + H2O (R01900, EC 4.2.1.3). Catalysed by aconitate hydratase A / 2-methylisocitrate dehydratase: Mmar10_2861. Alternatively: Citrate <=> Isocitrate (R01324, EC 4.2.1.3). Catalysed by aconitate hydratase A / 2-methylisocitrate dehydratase: Mmar10_2861.
(3) Isocitrate => 2-Oxoglutarate. Reaction R01899 then R00268 or R00267 or R00709.

[Leucine biosynthesis, 2-oxoisovalerate => 2-oxoisocaproate (module M00432, complete in this genome)]
(1) 3-Methyl-2-oxobutanoic acid + Acetyl-CoA => alpha-Isopropylmalate. Reaction R01213.
(2) alpha-Isopropylmalate => (2R,3S)-3-Isopropylmalate. alpha-Isopropylmalate <=> 2-Isopropylmaleate + H2O (R03968, EC 4.2.1.33). Catalysed by 3-isopropylmalate/(R)-2-methylmalate dehydratase large subunit: Mmar10_0285; 3-isopropylmalate/(R)-2-methylmalate dehydratase small subunit: Mmar10_0284. Then: (2R,3S)-3-Isopropylmalate <=> 2-Isopropylmaleate + H2O (R04001, EC 4.2.1.33). Catalysed by 3-isopropylmalate/(R)-2-methylmalate dehydratase large subunit: Mmar10_0285; 3-isopropylmalate/(R)-2-methylmalate dehydratase small subunit: Mmar10_0284.
(3) (2R,3S)-3-Isopropylmalate => 4-Methyl-2-oxopentanoate. Reaction R04426 then R01652.

[Further reactions]
Pyruvate => (S)-2-Acetolactate. (S)-2-Acetolactate + CO2 <=> 2 Pyruvate (R00226, EC 2.2.1.6). Catalysed by acetolactate synthase I/II/III large subunit: Mmar10_0289, Mmar10_2118.
3-Methyl-2-oxobutanoic acid <=> L-Valine. L-Valine + 2-Oxoglutarate <=> 3-Methyl-2-oxobutanoic acid + L-Glutamate (R01214, EC 2.6.1.42). Catalysed by branched-chain amino acid aminotransferase: Mmar10_0412.
2-Oxobutanoate => (S)-2-Aceto-2-hydroxybutanoate. Pyruvate + 2-Oxobutanoate <=> (S)-2-Aceto-2-hydroxybutanoate + CO2 (R08648, EC 2.2.1.6). Catalysed by acetolactate synthase I/II/III large subunit: Mmar10_0289, Mmar10_2118.
(S)-3-Methyl-2-oxopentanoic acid <=> L-Isoleucine. L-Isoleucine + 2-Oxoglutarate <=> (S)-3-Methyl-2-oxopentanoic acid + L-Glutamate (R02199, EC 2.6.1.42). Catalysed by branched-chain amino acid aminotransferase: Mmar10_0412.
N-Acetylornithine => L-Ornithine. N-Acetylornithine + H2O <=> Acetate + L-Ornithine (R00669, EC 3.5.1.16). Catalysed by acetylornithine deacetylase: Mmar10_2601.
(R)-2-Methylmalate => 2-Methylmaleate. (R)-2-Methylmalate <=> 2-Methylmaleate + H2O (R03896, EC 4.2.1.35). Catalysed by 3-isopropylmalate/(R)-2-methylmalate dehydratase large subunit: Mmar10_0285; 3-isopropylmalate/(R)-2-methylmalate dehydratase small subunit: Mmar10_0284.
2-Methylmaleate => D-erythro-3-Methylmalate. 2-Methylmaleate + H2O <=> D-erythro-3-Methylmalate (R03898, EC 4.2.1.35). Catalysed by 3-isopropylmalate/(R)-2-methylmalate dehydratase large subunit: Mmar10_0285; 3-isopropylmalate/(R)-2-methylmalate dehydratase small subunit: Mmar10_0284.
2-Oxoglutarate => Succinyl-CoA. 2 Reduced ferredoxin + Succinyl-CoA + CO2 + 2 H+ <=> 2 Oxidized ferredoxin + 2-Oxoglutarate + CoA (R01197, EC 1.2.7.11, 1.2.7.3). Catalysed by 2-oxoglutarate/2-oxoacid ferredoxin oxidoreductase subunit alpha: Mmar10_0351.
2-Oxoglutarate => Succinyl-CoA. 2-Oxoglutarate + CoA + NAD+ <=> Succinyl-CoA + CO2 + NADH + H+ (R08549, EC 1.2.1.105). Catalysed by dihydrolipoyl dehydrogenase: Mmar10_0709, Mmar10_1425, Mmar10_2813.
2-Oxoadipate => Glutaryl-CoA. 2-Oxoadipate + CoA + NAD+ <=> Glutaryl-CoA + CO2 + NADH + H+ (R01933, EC 1.2.1.-). Catalysed by dihydrolipoyl dehydrogenase: Mmar10_0709, Mmar10_1425, Mmar10_2813.
Pyruvate => Acetyl-CoA. Pyruvate + CoA + NAD+ <=> Acetyl-CoA + CO2 + NADH + H+ (R00209, EC 1.2.1.104). Catalysed by pyruvate dehydrogenase E1 component subunit alpha: Mmar10_1415; dihydrolipoyl dehydrogenase: Mmar10_0709, Mmar10_1425, Mmar10_2813.
Pyruvate => Acetyl-CoA. 2 Reduced ferredoxin + Acetyl-CoA + CO2 + 2 H+ <=> 2 Oxidized ferredoxin + Pyruvate + CoA (R01196, EC 1.2.7.11). Catalysed by 2-oxoglutarate/2-oxoacid ferredoxin oxidoreductase subunit alpha: Mmar10_0351.
3-Methyl-2-oxobutanoic acid => 2-Methylpropanoyl-CoA. 3-Methyl-2-oxobutanoic acid + CoA + NAD+ <=> 2-Methylpropanoyl-CoA + CO2 + NADH + H+ (R01210, EC 1.2.1.25). Catalysed by dihydrolipoyl dehydrogenase: Mmar10_0709, Mmar10_1425, Mmar10_2813; 2-oxoisovalerate dehydrogenase E2 component (dihydrolipoyl transacylase): Mmar10_0706.
2-Oxobutanoate <=> (S)-2-Aminobutanoate. (S)-2-Aminobutanoate + 2-Oxoglutarate <=> 2-Oxobutanoate + L-Glutamate (R10991, EC 2.6.1.42). Catalysed by branched-chain amino acid aminotransferase: Mmar10_0412.
(S)-3-Methyl-2-oxopentanoic acid => (S)-2-Methylbutanoyl-CoA. (S)-3-Methyl-2-oxopentanoic acid + CoA + NAD+ <=> (S)-2-Methylbutanoyl-CoA + CO2 + NADH + H+ (R03171, EC 1.2.1.25). Catalysed by dihydrolipoyl dehydrogenase: Mmar10_0709, Mmar10_1425, Mmar10_2813; 2-oxoisovalerate dehydrogenase E2 component (dihydrolipoyl transacylase): Mmar10_0706.
alpha-Isopropylmalate => (2R,3S)-3-Isopropylmalate. (2R,3S)-3-Isopropylmalate <=> alpha-Isopropylmalate (R10170, EC 4.2.1.33). Catalysed by 3-isopropylmalate/(R)-2-methylmalate dehydratase large subunit: Mmar10_0285; 3-isopropylmalate/(R)-2-methylmalate dehydratase small subunit: Mmar10_0284.
4-Methyl-2-oxopentanoate <=> L-Leucine. L-Leucine + 2-Oxoglutarate <=> 4-Methyl-2-oxopentanoate + L-Glutamate (R01090, EC 2.6.1.42). Catalysed by branched-chain amino acid aminotransferase: Mmar10_0412.
4-Methyl-2-oxopentanoate => 3-Methylbutanoyl-CoA. 4-Methyl-2-oxopentanoate + CoA + NAD+ <=> 3-Methylbutanoyl-CoA + CO2 + NADH + H+ (R01651, EC 1.2.1.25). Catalysed by dihydrolipoyl dehydrogenase: Mmar10_0709, Mmar10_1425, Mmar10_2813; 2-oxoisovalerate dehydrogenase E2 component (dihydrolipoyl transacylase): Mmar10_0706.
2-(2'-Methylthio)ethylmalic acid <=> 3-(2'-Methylthio)ethylmalic acid (R08620, EC 4.2.1.170). Catalysed by 3-isopropylmalate/(R)-2-methylmalate dehydratase large subunit: Mmar10_0285.
Links 2-Oxo-5-methylthiopentanoic acid and Homomethionine. 2-Oxo-5-methylthiopentanoic acid + L-Amino acid <=> Homomethionine + 2-Oxo acid (R08622, EC 2.6.1.-). Catalysed by branched-chain amino acid aminotransferase: Mmar10_0412.
2-(3'-Methylthio)propylmalic acid <=> 3-(3'-Methylthio)propylmalic acid (R08624, EC 4.2.1.170). Catalysed by 3-isopropylmalate/(R)-2-methylmalate dehydratase large subunit: Mmar10_0285.
Links 2-Oxo-6-methylthiohexanoic acid and Dihomomethionine. 2-Oxo-6-methylthiohexanoic acid + L-Amino acid <=> Dihomomethionine + 2-Oxo acid (R08626, EC 2.6.1.-). Catalysed by branched-chain amino acid aminotransferase: Mmar10_0412.
2-(4'-Methylthio)butylmalic acid <=> 3-(4'-Methylthio)butylmalic acid (R08628, EC 4.2.1.170). Catalysed by 3-isopropylmalate/(R)-2-methylmalate dehydratase large subunit: Mmar10_0285.
2-(5'-Methylthio)pentylmalic acid <=> 3-(5'-Methylthio)pentylmalic acid (R08634, EC 4.2.1.170). Catalysed by 3-isopropylmalate/(R)-2-methylmalate dehydratase large subunit: Mmar10_0285.
2-(6'-Methylthio)hexylmalic acid <=> 3-(6'-Methylthio)hexylmalic acid (R08641, EC 4.2.1.170). Catalysed by 3-isopropylmalate/(R)-2-methylmalate dehydratase large subunit: Mmar10_0285.
2-(7'-Methylthio)heptylmalic acid <=> 3-(7'-Methylthio)heptylmalic acid (R08645, EC 4.2.1.170). Catalysed by 3-isopropylmalate/(R)-2-methylmalate dehydratase large subunit: Mmar10_0285.

[Modules complete in this genome]
Ornithine biosynthesis, glutamate => ornithine (M00028)
Citrate cycle, first carbon oxidation, oxaloacetate => 2-oxoglutarate (M00010)
Citrate cycle, second carbon oxidation, 2-oxoglutarate => oxaloacetate (M00011)
Leucine biosynthesis, 2-oxoisovalerate => 2-oxoisocaproate (M00432)
